Primary amine metabolism in Escherichia coli KTE37
Subsystem of AGORA2 Escherichia coli KTE37, a genome-scale metabolic model of Escherichia coli KTE37, version 2.01. It holds 4 reactions and 5 genes.

- Water + N-Methyl-2-oxoglutaramate <=> 2-Oxoglutarate + methylammonium in the cytosol. N-Methyl-2-oxoglutaramate methylamidohydrolase, encoded by WG5_RS18125.
- p-Hydroxyphenylethanolamine <=> (4-hydroxyphenyl)acetaldehyde + Ammonium in the cytosol. Octopamine hydro-lyase (deaminating), encoded by WG5_RS01925 or WP_001361551.1.
- Flavin adenine dinucleotide oxidized + Water + trimethylamine => Flavin adenine dinucleotide reduced + proton + Trimethylamine N-oxide in the cytosol. NADH:trimethylamine-N-oxide oxidoreductase, irreversible, encoded by WG5_RS06335 or WG5_RS03550.
- 2 proton + Nicotinamide adenine dinucleotide - reduced + Trimethylamine N-oxide => Water + Nicotinamide adenine dinucleotide + trimethylamine in the cytosol. NADH:trimethylamine-N-oxide oxidorductase, irreversible, encoded by WG5_RS06335 or WG5_RS03550.

Genes: WG5_RS06335, WG5_RS03550, WG5_RS18125, WG5_RS01925, WP_001361551.1